152 (SBRG/bigg_models): Tyrosine, Tryptophan, and Phenylalanine Metabolism
Organism: an organism or community that the file does not name
23 reactions and 24 genes.

1. 3-deoxy-D-arabino-heptulosonate 7-phosphate synthetase, EC 2.5.1.54
   H2O + D-Erythrose 4-phosphate + Phosphoenolpyruvate → Phosphate + 2-Dehydro-3-deoxy-D-arabino-heptonate 7-phosphate  (cytosol)
   Genes: EKO11_1138 or EKO11_3132 or EKO11_2071

2. 3-dehydroquinate synthase, EC 4.2.3.4
   2-Dehydro-3-deoxy-D-arabino-heptonate 7-phosphate → Phosphate + 3-Dehydroquinate  (cytosol)
   Genes: EKO11_0356

3. 3-dehydroquinate dehydratase, irreversible, EC 4.2.1.10
   3-Dehydroquinate → H2O + 3-Dehydroshikimate  (cytosol)
   Genes: EKO11_2082

4. Shikimate dehydrogenase, EC 1.1.1.25, 1.1.1.282
   NADPH + H+ + 3-Dehydroshikimate ⇌ NADP+ + Shikimate  (cytosol)
   Genes: EKO11_2083 or EKO11_0450

5. Shikimate kinase, EC 2.7.1.71
   Shikimate + ATP → Shikimate 5-phosphate + H+ + ADP  (cytosol)
   Genes: EKO11_0355 or EKO11_3460

6. 3-phosphoshikimate 1-carboxyvinyltransferase, EC 2.5.1.19
   Shikimate 5-phosphate + Phosphoenolpyruvate ⇌ Phosphate + 5-O-(1-Carboxyvinyl)-3-phosphoshikimate  (cytosol)
   Genes: EKO11_2922

7. Chorismate synthase, EC 4.2.3.5
   5-O-(1-Carboxyvinyl)-3-phosphoshikimate → Phosphate + chorismate  (cytosol)
   Genes: EKO11_1436

8. Anthranilate synthase, EC 4.1.3.27
   L-Glutamine + chorismate → Pyruvate + L-Glutamate + Anthranilate + H+  (cytosol)
   Genes: EKO11_2588 and EKO11_2587

9. Acetyl-CoA:anthranilate acetyltransferase
   Acetyl-CoA + Anthranilate → N-Acetylanthranilate + CoA  (cytosol)
   Genes: EKO11_2357

10. Anthranilate phosphoribosyltransferase, EC 2.4.2.18
   Anthranilate + 5-Phospho-alpha-D-ribose 1-diphosphate → Diphosphate + N-(5-Phospho-D-ribosyl)anthranilate  (cytosol)
   Genes: EKO11_2588

11. Phosphoribosylanthranilate isomerase (irreversible), EC 5.3.1.24
   N-(5-Phospho-D-ribosyl)anthranilate → 1-(2-Carboxyphenylamino)-1-deoxy-D-ribulose 5-phosphate  (cytosol)
   Genes: EKO11_2589

12. Indole-3-glycerol-phosphate synthase, EC 4.1.1.48
   H+ + 1-(2-Carboxyphenylamino)-1-deoxy-D-ribulose 5-phosphate → C'-(3-Indolyl)-glycerol 3-phosphate + H2O + CO2  (cytosol)
   Genes: EKO11_2589

13. Tryptophan synthase (indoleglycerol phosphate), EC 4.2.1.20
   C'-(3-Indolyl)-glycerol 3-phosphate + L-Serine → Glyceraldehyde 3-phosphate + H2O + L-Tryptophan  (cytosol)
   Genes: EKO11_2591 and EKO11_2590

14. Tryptophanase (L-tryptophan), EC 4.1.99.1
   H2O + L-Tryptophan ⇌ Indole + Ammonium + Pyruvate  (cytosol)
   Genes: EKO11_4641

15. Tryptophan synthase (indole), EC 4.2.1.122, 4.2.1.20
   L-Serine + Indole → L-Tryptophan + H2O  (cytosol)
   Genes: EKO11_2591 and EKO11_2590

16. Tryptophan synthase (indoleglycerol phosphate), EC 4.1.2.8, 4.2.1.20
   C'-(3-Indolyl)-glycerol 3-phosphate → Indole + Glyceraldehyde 3-phosphate  (cytosol)
   Genes: EKO11_2591 and EKO11_2590

17. Phenylalanine transaminase, EC 2.6.1.1, 2.6.1.5, 2.6.1.57
   2-Oxoglutarate + L-Phenylalanine ⇌ Phenylpyruvate + L-Glutamate  (cytosol)
   Genes: EKO11_4267 or EKO11_2902 or EKO11_4586

18. Tyrosine transaminase, EC 2.6.1.1, 2.6.1.5, 2.6.1.57
   L-Tyrosine + 2-Oxoglutarate ⇌ 3-(4-Hydroxyphenyl)pyruvate + L-Glutamate  (cytosol)
   Genes: EKO11_4267 or EKO11_2902

19. Chorismate mutase, EC 5.4.99.5
   chorismate → Prephenate  (cytosol)
   Genes: EKO11_1140 or EKO11_1139

20. Prephenate dehydrogenase, EC 1.3.1.12
   Prephenate + NAD+ → 3-(4-Hydroxyphenyl)pyruvate + CO2 + NADH  (cytosol)
   Genes: EKO11_1139

21. Prephenate dehydratase, EC 4.2.1.51, 4.2.1.91
   H+ + Prephenate → H2O + Phenylpyruvate + CO2  (cytosol)
   Genes: EKO11_1140

22. Quinate dehydrogenase, EC 1.1.1.24, 1.1.1.282
   Quinate + NAD+ ⇌ NADH + 2 H+ + 3-Dehydroquinate  (cytosol)
   Genes: EKO11_2083

23. Phospho-L-tyrosine phosphatase (periplasmic)
   Phosphotyrosine + H2O → L-Tyrosine + Phosphate  (periplasm)
   Genes: EKO11_4265

Genes: EKO11_2357, EKO11_2588, EKO11_2587, EKO11_1140, EKO11_1139, EKO11_1436, EKO11_1138, EKO11_3132, EKO11_2071, EKO11_0356, EKO11_2082, EKO11_2589, EKO11_4267, EKO11_2902, EKO11_4586, EKO11_2922, EKO11_2083, EKO11_0450, EKO11_0355, EKO11_3460, EKO11_4641, EKO11_2591, EKO11_2590, EKO11_4265